De Novo Triacylglycerol Biosynthesis TG(14:0/14:1(9Z)/16:1(9Z)) (SMP0063932, PW064942)

Organism: Mus musculus
Category: Metabolic

Description
A triglyceride (TG, triacylglycerol, TAG, or triacylglyceride) is an ester derived from glycerol and three fatty acids. Triglycerides are the main constituents of body fat in humans and other animals, as well as vegetable fat. They are also present in the blood to enable the bidirectional transference of adipose fat and blood glucose from the liver, and are a major component of human skin oils (Wikipedia). De novo biosynthesis of triglycerides is also known as the phosphatidic acid pathway, and it is mainly associated with the liver and adipose tissue. All membrane-localized enzymes are coloured dark green in the image. First, dihydroxyacetone phosphate (or glycerone phosphate) from glycolysis is used by the cytosolic enzyme glycerol-3-phosphate dehydrogenase [NAD(+)] to synthesize sn-glycerol 3-phosphate. Second, the mitochondrial outer membrane enzyme glycerol-3-phosphate acyltransferase esterifies an acyl-group to the sn-1 position of sn-glycerol 3-phosphate to form 1-acyl-sn-glycerol 3-phosphate (lysophosphatidic acid or LPA). The next three steps are localized to the endoplasmic reticulum membrane. The enzyme 1-acyl-sn-glycerol-3-phosphate acyltransferase converts LPA into phosphatidic acid (1,2-diacyl-sn-glycerol 3-phosphate) by esterifying an acyl-group to the sn-2 position of the glycerol backbone. Next, magnesium-dependent phosphatidate phosphatase catalyzes the conversion of phosphatidic acid into diacylglycerol. Last, the enzyme diacylglycerol O-acyltransferase synthesizes triacylglycerol from diacylglycerol and a fatty acyl-CoA.

Proteins
Diacylglycerol O-acyltransferase 1 (Dgat1, Q9Z2A7); Glycerol-3-phosphate acyltransferase 1, mitochondrial (Gpam, Q61586); Phosphatidate phosphatase LPIN1 (Lpin1, Q91ZP3); 1-acyl-sn-glycerol-3-phosphate acyltransferase beta (Agpat2, Q8K3K7); Glycerol-3-phosphate dehydrogenase [NAD(+)], cytoplasmic (Gpd1, P13707)

Metabolites
Coenzyme A; DG(14:0/14:1(9Z)/0:0); Dihydroxyacetone phosphate; Glycerol 3-phosphate; Hydrogen Ion; LPA(14:0/0:0); Myristoleoyl-CoA; NAD; NADH; PA(14:0/14:1(9Z)); Palmitoleyl-CoA; Phosphate; TG(14:0/14:1(9Z)/16:1(9Z)); Tetradecanoyl-CoA; Water

Reactions and transport
1. NADH + Dihydroxyacetone phosphate + Hydrogen Ion => NAD + Glycerol 3-phosphate; catalyst: Glycerol-3-phosphate dehydrogenase [NAD(+)], cytoplasmic (Gpd1)
2. Tetradecanoyl-CoA + Glycerol 3-phosphate => Coenzyme A + LPA(14:0/0:0); catalyst: Glycerol-3-phosphate acyltransferase 1, mitochondrial (Gpam)
3. Transport: LPA(14:0/0:0) [Mitochondrial Outer Membrane] => LPA(14:0/0:0) [Endoplasmic Reticulum Membrane]
4. LPA(14:0/0:0) + Myristoleoyl-CoA => Coenzyme A + PA(14:0/14:1(9Z)); catalyst: 1-acyl-sn-glycerol-3-phosphate acyltransferase beta (Agpat2)
5. PA(14:0/14:1(9Z)) + Water => DG(14:0/14:1(9Z)/0:0) + Phosphate; catalyst: Phosphatidate phosphatase LPIN1 (Lpin1)
6. DG(14:0/14:1(9Z)/0:0) + Palmitoleyl-CoA => Coenzyme A + TG(14:0/14:1(9Z)/16:1(9Z)); catalyst: Diacylglycerol O-acyltransferase 1 (Dgat1)

Linked pathways
Glycolysis via Dihydroxyacetone phosphate